Nucleotides in an organism or community that the file does not name
Subsystem of GCF_964242455.1 (pascalaldo/bigg_models_data), a genome-scale metabolic model of an organism or community that the file does not name. It holds 3 reactions and 2 genes.
The model file names no subsystems; reactions are grouped by the subsystem or pathway that their identifiers have in BiGG, VMH, KEGG or MetaCyc, so a group may be only a fragment of its pathway.

- DAMP + DATP ⇌ 2 DADP in the cytosol. Adenylate kinase (d form), encoded by CLOINNGCF_964242455_11630. MetaNetX MNXR95454.
- ADPglucose + H2O → AMP + D-Glucose 1-phosphate + 2 H+ in the cytosol. ADPglucose diphosphatase (EC 3.6.1.13, 3.6.1.21, 3.6.1.9), no gene assigned. KEGG R00951; MetaNetX MNXR95478.
- ATP + DIDP; 2'-deoxyinosine-5'-diphosphate(3-) ⇌ ADP + DITP(4-) in the cytosol. Nucleoside-diphosphate kinase (ATP dIDP) (EC 2.7.4.6), encoded by CLOINNGCF_964242455_16505. Rhea 30939, 30940; KEGG R03530; MetaNetX MNXR101934.